Pathway: Arginine and proline metabolism - Mycobacterium tuberculosis Beijing/NITR203
KEGG pathway mtj00330
Organism: Mycobacterium tuberculosis Beijing/NITR203 (Prokaryotes > Bacteria > Actinomycetota > Mycobacterium)
Derived from the reference map by orthology, which does not show that the pathway is active here.
Class: Metabolism > Amino acid metabolism

Proline metabolism (module M00972, complete in this genome)
1. L-Ornithine <=> L-Glutamate 5-semialdehyde. L-Ornithine + 2-Oxoglutarate <=> L-Glutamate 5-semialdehyde + L-Glutamate (R00667, EC 2.6.1.13). Catalysed by ornithine--oxo-acid transaminase: J112_12455.
2. L-Glutamate 5-semialdehyde <=> (S)-1-Pyrroline-5-carboxylate. L-Glutamate 5-semialdehyde <=> (S)-1-Pyrroline-5-carboxylate + H2O (R03314). Non-enzymatic.
3. (S)-1-Pyrroline-5-carboxylate <=> L-Proline. L-Proline + NAD+ <=> (S)-1-Pyrroline-5-carboxylate + NADH + H+ (R01248, EC 1.5.1.2). Catalysed by pyrroline-5-carboxylate reductase: J112_02670. Alternatively: L-Proline + NADP+ <=> (S)-1-Pyrroline-5-carboxylate + NADPH + H+ (R01251, EC 1.5.1.2). Catalysed by pyrroline-5-carboxylate reductase: J112_02670.
4. L-Proline => (S)-1-Pyrroline-5-carboxylate. L-Proline + Quinone <=> (S)-1-Pyrroline-5-carboxylate + Hydroquinone (R01253, EC 1.5.5.2). Catalysed by proline dehydrogenase: J112_06415.

Proline biosynthesis, glutamate => proline (module M00015, complete in this genome)
1. L-Glutamate => L-Glutamyl 5-phosphate. ATP + L-Glutamate <=> ADP + L-Glutamyl 5-phosphate (R00239, EC 2.7.2.11). Catalysed by glutamate 5-kinase: J112_13105.
2. L-Glutamyl 5-phosphate => L-Glutamate 5-semialdehyde. L-Glutamate 5-semialdehyde + Orthophosphate + NADP+ <=> L-Glutamyl 5-phosphate + NADPH + H+ (R03313, EC 1.2.1.41). Catalysed by glutamate-5-semialdehyde dehydrogenase: proA (J112_13025).
3. L-Glutamate 5-semialdehyde <=> (S)-1-Pyrroline-5-carboxylate. L-Glutamate 5-semialdehyde <=> (S)-1-Pyrroline-5-carboxylate + H2O (R03314). Non-enzymatic.
4. (S)-1-Pyrroline-5-carboxylate <=> L-Proline. Reaction R01251 (J112_02670), as in step 3 of module M00972.

GABA biosynthesis, eukaryotes, putrescine => GABA (module M00135, partly present)
1. Putrescine => N-Acetylputrescine. Reaction R01156. No gene is listed for this step.
2. N-Acetylputrescine => N4-Acetylaminobutanal. N-Acetylputrescine + H2O + Oxygen <=> N4-Acetylaminobutanal + Ammonia + Hydrogen peroxide (R04025, EC 1.4.3.4). Catalysed by monoamine oxidase: J112_16995.
3. N4-Acetylaminobutanal => 4-Acetamidobutanoate. N4-Acetylaminobutanal + NAD+ + H2O <=> 4-Acetamidobutanoate + NADH + H+ (R05050, EC 1.2.1.3). Catalysed by aldehyde dehydrogenase (NAD+): J112_01215, J112_04130, J112_00805.
4. 4-Acetamidobutanoate => 4-Aminobutanoate. Reaction R01987. No gene is listed for this step.

Further reactions
- S-Adenosylmethioninamine + Putrescine => Spermidine. S-Adenosylmethioninamine + Putrescine <=> 5'-Methylthioadenosine + Spermidine (R01920, EC 2.5.1.16). Catalysed by spermidine synthase: J112_13950.
- L-Glutamate 5-semialdehyde => L-Glutamate. L-Glutamate 5-semialdehyde + NADP+ + H2O <=> L-Glutamate + NADPH + H+ (R13148, EC 1.2.1.88). Catalysed by 1-pyrroline-5-carboxylate dehydrogenase: J112_06410.
- L-Arginine => L-Ornithine. L-Arginine + 2 H2O <=> L-Ornithine + CO2 + 2 Ammonia (R13308, EC 3.5.3.27). Catalysed by arginine dihydrolase: J112_12460.
- 4-Guanidinobutanamide => 4-Guanidinobutanoate. 4-Guanidinobutanamide + H2O <=> 4-Guanidinobutanoate + Ammonia (R03180, EC 3.5.1.4). Catalysed by amidase: J112_15465, J112_06800, J112_18165, J112_12680, J112_17020.
- 4-Aminobutyraldehyde => 4-Aminobutanoate. 4-Aminobutyraldehyde + NADP+ + H2O <=> 4-Aminobutanoate + NADPH + H+ (R01986, EC 1.2.1.3). Catalysed by aldehyde dehydrogenase (NAD+): J112_01215, J112_04130, J112_00805.
- 4-Aminobutyraldehyde => 4-Aminobutanoate. 4-Aminobutyraldehyde + NAD+ + H2O <=> 4-Aminobutanoate + NADH + H+ (R02549, EC 1.2.1.3). Catalysed by aldehyde dehydrogenase (NAD+): J112_01215, J112_04130, J112_00805.
- L-Glutamate 5-semialdehyde => L-Glutamate. L-Glutamate 5-semialdehyde + NAD+ + H2O <=> L-Glutamate + NADH + H+ (R00245, EC 1.2.1.88). Catalysed by 1-pyrroline-5-carboxylate dehydrogenase: J112_06410.
- (S)-1-Pyrroline-5-carboxylate => L-Glutamate. (S)-1-Pyrroline-5-carboxylate + NAD+ + 2 H2O <=> L-Glutamate + NADH + H+ (R00707, EC 1.2.1.88). Catalysed by 1-pyrroline-5-carboxylate dehydrogenase: J112_06410.
- L-1-Pyrroline-3-hydroxy-5-carboxylate => Hydroxyproline. Hydroxyproline + NAD+ <=> L-1-Pyrroline-3-hydroxy-5-carboxylate + NADH + H+ (R03291, EC 1.5.1.2). Catalysed by pyrroline-5-carboxylate reductase: J112_02670.
- L-1-Pyrroline-3-hydroxy-5-carboxylate => Hydroxyproline. Hydroxyproline + NADP+ <=> L-1-Pyrroline-3-hydroxy-5-carboxylate + NADPH + H+ (R03293, EC 1.5.1.2). Catalysed by pyrroline-5-carboxylate reductase: J112_02670.
- L-4-Hydroxyglutamate semialdehyde => L-erythro-4-Hydroxyglutamate. L-erythro-4-Hydroxyglutamate + NADH + H+ <=> L-4-Hydroxyglutamate semialdehyde + NAD+ + H2O (R05051, EC 1.2.1.88). Catalysed by 1-pyrroline-5-carboxylate dehydrogenase: J112_06410.
- L-1-Pyrroline-3-hydroxy-5-carboxylate => L-erythro-4-Hydroxyglutamate. L-1-Pyrroline-3-hydroxy-5-carboxylate + NAD+ + 2 H2O <=> L-erythro-4-Hydroxyglutamate + NADH + H+ (R04444, EC 1.2.1.88). Catalysed by 1-pyrroline-5-carboxylate dehydrogenase: J112_06410.
- L-1-Pyrroline-3-hydroxy-5-carboxylate => L-erythro-4-Hydroxyglutamate. L-1-Pyrroline-3-hydroxy-5-carboxylate + NADP+ + 2 H2O <=> L-erythro-4-Hydroxyglutamate + NADPH + H+ (R04445, EC 1.2.1.88). Catalysed by 1-pyrroline-5-carboxylate dehydrogenase: J112_06410.
- D-Proline => 1-Pyrroline-2-carboxylate. D-Proline + Oxygen <=> 1-Pyrroline-2-carboxylate + Hydrogen peroxide (R02894, EC 1.4.3.3). Catalysed by D-amino-acid oxidase: J112_10150.
- Peptide => L-Proline. Peptide + H2O <=> L-Proline + Peptide (R00135, EC 3.4.11.5). Catalysed by proline iminopeptidase: J112_04515.

Modules complete in this genome
- Proline biosynthesis, glutamate => proline (M00015)
- Proline degradation, proline => glutamate (M00970)
- Proline metabolism (M00972)
